Porphyrin and chlorophyll metabolism in Robiginitalea biformata (strain ATCC BAA-864 / HTCC2501 / KCTC 12146)
Subsystem of Path2Models BMID000000140934, a genome-scale metabolic model of Robiginitalea biformata (strain ATCC BAA-864 / HTCC2501 / KCTC 12146). It holds 26 reactions and 32 genes.
The model assigns no subsystems; reactions are grouped by the KEGG pathway of their KEGG reaction, so a group may be only a fragment of its pathway. Arrows are two-way because the pipeline did not curate directions.

1. protoheme IX farnesyltransferase (MNXR55622_i), EC 2.5.1.-
   H2O + heme b + Farnesyl diphosphate ⇌ diphosphate(3-) + ferroheme o  (intracellular)
   Genes: RB2501_03595 or MetaCyc_GH7G_58_MONOMER

2. R07412 (MNXR2936_i)
   ferroheme o ⇌ heme a  (intracellular)
   Genes: RB2501_11447

3. L-glutamate:tRNA(Glu) ligase (AMP-forming) (MNXR48752_i), EC 6.1.1.17, 6.1.1.24
   ATP + L-glutamate + tRNA(Glu) ⇌ diphosphate(3-) + AMP + L-glutamyl-tRNA(Glu)  (intracellular)
   Genes: RB2501_06830 or MetaCyc_GH7G_713_MONOMER

4. L-glutamate-semialdehyde: NADP+ oxidoreductase(L-glutamyl-tRNA(Glu)-forming) (MNXR48203_i), EC 1.2.1.70
   H(+) + NADPH + L-glutamyl-tRNA(Glu) ⇌ (S)-4-amino-5-oxopentanoic acid zwitterion + NADP(+) + tRNA(Glu)  (intracellular)
   Genes: RB2501_06020 or MetaCyc_GH7G_551_MONOMER

5. (S)-4-Amino-5-oxopentanoate 4,5-aminomutase (MNXR2422_i), EC 5.4.3.8
   5-aminolevulinate ⇌ (S)-4-amino-5-oxopentanoic acid zwitterion  (intracellular)
   Genes: RB2501_09255 or MetaCyc_GH7G_1203_MONOMER

6. magnesium-protoporphyrin-IX 13-monomethyl ester,NADPH:oxygen oxidoreductase (hydroxylating) (MNXR51738_i), EC 1.14.13.81
   H2O + NADP(+) + 131-hydroxy-magnesium-protoporphyrin IX 13-monomethyl ester ⇌ H(+) + dioxygen + NADPH + magnesium-protoporphyrin IX 13-monomethyl ester  (intracellular)

7. S-adenosyl-L-methionine:magnesium-protoporphyrin-IX O-methyltransferase (MNXR51131_i), EC 2.1.1.11
   S-adenosyl-L-homocysteine + magnesium-protoporphyrin IX 13-monomethyl ester ⇌ S-adenosyl-L-methionine + Mg-protoporphyrin  (intracellular)

8. coproporphyrinogen-III:S-adenosyl-L-methionine oxidoreductase(decarboxylating) (MNXR1273_i), EC 1.3.99.22
   2 CO(2) + 2 5'-deoxyadenosine + protoporphyrinogen(2-) + 2 L-methionine zwitterion ⇌ 2 S-adenosyl-L-methionine + coproporphyrinogen III(4-)  (intracellular)
   Genes: RB2501_04075 or RB2501_04195 or RB2501_06000 or MetaCyc_GH7G_158_MONOMER or MetaCyc_GH7G_182_MONOMER or MetaCyc_GH7G_547_MONOMER

9. S-adenosyl-L-methionine:uroporphyrin-III C-methyltransferase (MNXR32574_i), EC 2.1.1.107
   H(+) + 2 S-adenosyl-L-homocysteine + dihydrosirohydrochlorin ⇌ 2 S-adenosyl-L-methionine + uroporphyrinogen III(8-)  (intracellular)
   Genes: RB2501_03125

10. Uroporphyrinogen-III carboxy-lyase (MNXR5288_i), EC 4.1.1.37
   4 H(+) + uroporphyrinogen III(8-) ⇌ 4 CO(2) + coproporphyrinogen III(4-)  (intracellular)
   Genes: RB2501_06005 or MetaCyc_GH7G_548_MONOMER

11. Coproporphyrinogen:oxygen oxidoreductase(decarboxylating) (MNXR1272_i), EC 1.3.3.3
   2 H(+) + dioxygen + coproporphyrinogen III(4-) ⇌ 2 CO(2) + 2 H2O + protoporphyrinogen(2-)  (intracellular)
   Genes: RB2501_06000 or RB2501_04075 or RB2501_04195 or MetaCyc_GH7G_182_MONOMER or MetaCyc_GH7G_547_MONOMER

12. Uroporphyrinogen I carboxy-lyase (MNXR5289_i), EC 4.1.1.37
   4 H(+) + uroporphyrinogen I ⇌ 4 CO(2) + coproporphyrinogen I  (intracellular)
   Genes: RB2501_06005 or MetaCyc_GH7G_548_MONOMER

13. protoporphyrinogen-IX:oxygen oxidoreductase (MNXR56673_i), EC 1.3.3.4
   3 hydrogen peroxide + Protoporphyrin ⇌ protoporphyrinogen(2-) + 3 dioxygen  (intracellular)
   Genes: MetaCyc_GH7G_2564_MONOMER

14. Fe(II):oxygen oxidoreductase (MNXR2250_i), EC 1.16.3.1
   4 H(+) + 4 Fe(2+) + dioxygen ⇌ 4 Fe(3+) + 2 H2O  (intracellular)
   Genes: RB2501_05165

15. magnesium-protoporphyrin-IX 13-monomethyl ester,NADPH:oxygen oxidoreductase (hydroxylating) (MNXR37660_i), EC 1.14.13.81
   2 H2O + NADP(+) + 131-oxo-magnesium-protoporphyrin IX 13-monomethyl ester ⇌ H(+) + dioxygen + NADPH + 131-hydroxy-magnesium-protoporphyrin IX 13-monomethyl ester  (intracellular)

16. magnesium-protoporphyrin-IX 13-monomethyl ester,NADPH:oxygen oxidoreductase (hydroxylating) (MNXR37661_i), EC 1.14.13.81
   2 H2O + NADP(+) + divinyl protochlorophyllide a ⇌ H(+) + dioxygen + NADPH + 131-oxo-magnesium-protoporphyrin IX 13-monomethyl ester  (intracellular)

17. Hydroxymethylbilane hydro-lyase(cyclizing) (MNXR5287_i), EC 4.2.1.75
   H2O + uroporphyrinogen III(8-) ⇌ preuroporphyrinogen(8-)  (intracellular)
   Genes: RB2501_06010 or RB2501_08350

18. porphobilinogen:(4-[2-carboxyethyl]-3-[carboxymethyl]pyrrol-2-yl)methyltransferase (hydrolysing) (MNXR2980_i), EC 2.5.1.61, 4.2.1.24, 4.3.1.8
   H2O + 4 porphobilinogen(1-) ⇌ 4 NH4(+) + preuroporphyrinogen(8-)  (intracellular)
   Genes: RB2501_06015

19. Magnesium-protoporphyrin IX chelatase (MNXR55730_i), EC 6.6.1.1
   H2O + ATP + Mg(2+) + Protoporphyrin ⇌ 3 H(+) + ADP + phosphate + Mg-protoporphyrin  (intracellular)
   Genes: RB2501_15109 or MetaCyc_GH7G_877_MONOMER or MetaCyc_GH7G_2226_MONOMER or MetaCyc_GH7G_2374_MONOMER

20. Chlorophyllide-a:NADP+ 7,8-oxidoreductase (MNXR38018_i), EC 1.3.1.33
   H(+) + NADPH + monovinyl protochlorophyllide a ⇌ NADP(+) + chlorophyllide a  (intracellular)

21. ATP-dependent ferredoxin:protochlorophyllide-a 7,8-oxidoreductase (MNXR60060_i), EC 1.3.7.7
   reduced ferredoxin + 2 ATP + chlorophyllide a ⇌ oxidized ferredoxin + 2 ADP + 2 phosphate + monovinyl protochlorophyllide a  (intracellular)

22. chlorophyllide-a:NADP+ oxidoreductase (MNXR38021_i), EC 1.3.1.33, 1.3.1.75
   H(+) + NADPH + divinyl protochlorophyllide a ⇌ NADP(+) + monovinyl protochlorophyllide a  (intracellular)

23. protoheme ferro-lyase (protoporphyrin-forming) (MNXR55401_i), EC 4.99.1.1
   2 H(+) + heme b ⇌ Fe(2+) + Protoporphyrin  (intracellular)
   Genes: RB2501_06045 or MetaCyc_GH7G_556_MONOMER

24. S-Adenosyl-L-methionine:uroporphyrin-III C-methyltransferase (MNXR55914_i), EC 4.99.1.4
   H(+) + 2 H(+) + siroheme ⇌ Fe(2+) + sirohydrochlorin  (intracellular)
   Genes: RB2501_03120

25. S-Adenosyl-L-methionine:uroporphyrin-III C-methyltransferase (MNXR32398_i), EC 1.3.1.76, 2.1.1.107
   H(+) + NADH(2-) + sirohydrochlorin ⇌ NAD(+) + dihydrosirohydrochlorin  (intracellular)
   Genes: RB2501_03120

26. 5-aminolevulinate hydro-lyase (adding 5-aminolevulinate and cyclizing; porphobilinogen-forming) (MNXR4380_i), EC 4.2.1.24
   H(+) + 2 H2O + porphobilinogen(1-) ⇌ 2 5-aminolevulinate  (intracellular)
   Genes: RB2501_05990 or MetaCyc_GH7G_545_MONOMER